Transport, periplasmatic in Pseudomonas aeruginosa C3719 (part 1 of 2)
Subsystem of AGORA2 Pseudomonas aeruginosa C3719, a genome-scale metabolic model of Pseudomonas aeruginosa C3719, version 2.01. It holds 345 reactions.
Reactions are grouped by the subsystem they have in other AGORA2 strains.

1. 1,5-Diaminopentane diffusion extracellular to periplasm (15DAPtex)
   1,5-Diaminopentane [extracellular] <-> 1,5-Diaminopentane [periplasm]

2. Lysine/Cadaverine antiporter, periplasmatic (CADVtpp)
   1,5-Diaminopentane [cytoplasm] + proton [periplasm] + L-lysine [periplasm] <-> 1,5-Diaminopentane [periplasm] + proton [cytoplasm] + L-lysine [cytoplasm]

3. L-lysine reversible transport via proton symport, periplasmatic (LYSt2rpp)
   proton [periplasm] + L-lysine [periplasm] <-> proton [cytoplasm] + L-lysine [cytoplasm]

4. L-lysine transport out via proton antiport (cytoplasm to extracellular), periplasmatic (LYSt3pp)
   proton [periplasm] + L-lysine [cytoplasm] -> proton [cytoplasm] + L-lysine [periplasm]

5. L-lysine diffusion extracellular to periplasm (LYS_Ltex)
   L-lysine [extracellular] <-> L-lysine [periplasm]

6. 1,5-Diaminopentane (cadaverine) export, periplasmatic (15DAPtpp)
   1,5-Diaminopentane [cytoplasm] -> 1,5-Diaminopentane [periplasm]

7. meso-2,6-Diaminoheptanedioate diffusion extracellular to periplasm (26DAP_Mtex)
   meso-2,6-Diaminoheptanedioate [extracellular] <-> meso-2,6-Diaminoheptanedioate [periplasm]

8. meso-2,6-Diaminoheptanedioate transport via proton symport, reversible, periplasmatic (26DAPt2rpp)
   meso-2,6-Diaminoheptanedioate [periplasm] + proton [periplasm] <-> meso-2,6-Diaminoheptanedioate [cytoplasm] + proton [cytoplasm]

9. 2-Hydroxyphenylacetate diffusion extracellular to periplasm (2HYOXPLACtex)
   2-Hydroxyphenylacetate [extracellular] <-> 2-Hydroxyphenylacetate [periplasm]

10. 2-Hydroxyphenylacetate transport in via proton symport reversible, periplasmatic (2HYOXPLACt2rpp)
   2-Hydroxyphenylacetate [periplasm] + proton [periplasm] <-> 2-Hydroxyphenylacetate [cytoplasm] + proton [cytoplasm]

11. (3,4-dihydroxyphenyl)acetate diffusion extracellular to periplasm (34DHPHAtex)
   (3,4-dihydroxyphenyl)acetate [extracellular] <-> (3,4-dihydroxyphenyl)acetate [periplasm]

12. (3,4-dihydroxyphenyl)acetate transport in via proton symport reversible, periplasmatic (34DHPHAt2rpp)
   (3,4-dihydroxyphenyl)acetate [periplasm] + proton [periplasm] <-> (3,4-dihydroxyphenyl)acetate [cytoplasm] + proton [cytoplasm]

13. 3-Hydroxyphenylacetate diffusion extracellular to periplasm (3HPHACtex)
   3-Hydroxyphenylacetate [extracellular] <-> 3-Hydroxyphenylacetate [periplasm]

14. 3-Hydroxyphenylacetate transport in via proton symport reversible, periplasmatic (33HPHACt2rpp)
   3-Hydroxyphenylacetate [periplasm] + proton [periplasm] <-> 3-Hydroxyphenylacetate [cytoplasm] + proton [cytoplasm]

15. 4-Aminobutanoate diffusion extracellular to periplasm (4ABUTtex)
   4-Aminobutanoate [extracellular] <-> 4-Aminobutanoate [periplasm]

16. Transport of 4-Aminobutyrate  via Proton Symport, Reversible, periplasmatic (ABUTt2rpp)
   4-Aminobutanoate [periplasm] + proton [periplasm] <-> 4-Aminobutanoate [cytoplasm] + proton [cytoplasm]

17. 4-hydroxyphenylacetate diffusion extracellular to periplasm (4HPHACtex)
   4-hydroxyphenylacetate [extracellular] <-> 4-hydroxyphenylacetate [periplasm]

18. hydroxyphenylacetate transport in via proton symporter, periplasmatic (HPACt2rpp)
   4-hydroxyphenylacetate [periplasm] + proton [periplasm] <-> 4-hydroxyphenylacetate [cytoplasm] + proton [cytoplasm]

19. 5-aminosalicylic acid (Mesalamine) diffusion extracellular to periplasm (5ASAtex)
   5-Aminosalicylic Acid (Mesalamine) [extracellular] <-> 5-Aminosalicylic Acid (Mesalamine) [periplasm]

20. 5-aminosalicylic acid permease, periplasmatic (5ASAppp)
   5-Aminosalicylic Acid (Mesalamine) [periplasm] <-> 5-Aminosalicylic Acid (Mesalamine) [cytoplasm]

21. 5-Fluorouracil diffusion extracellular to periplasm (5FURAtex)
   5-Fluorouracil [extracellular] <-> 5-Fluorouracil [periplasm]

22. 5-Fluorouracil transport via Faciliated Diffusion, periplasmatic (5FURAtpp)
   5-Fluorouracil [periplasm] <-> 5-Fluorouracil [cytoplasm]

23. N-Acetyl-5-Aminosalicylic Acid permease, periplasmatic (AC5ASAppp)
   N-Acetyl-5-Aminosalicylic Acid [cytoplasm] <-> N-Acetyl-5-Aminosalicylic Acid [periplasm]

24. N-Acetyl-5-Aminosalicylic Acid diffusion extracellular to periplasm (AC5ASAtex)
   N-Acetyl-5-Aminosalicylic Acid [extracellular] <-> N-Acetyl-5-Aminosalicylic Acid [periplasm]

25. acetoacetate diffusion extracellular to periplasm (ACACtex)
   Acetoacetate [extracellular] <-> Acetoacetate [periplasm]

26. Acetoacetate Transport via Proton Symport, periplasmatic (ACACt2pp)
   Acetoacetate [periplasm] + proton [periplasm] <-> Acetoacetate [cytoplasm] + proton [cytoplasm]

27. acetaldehyde diffusion extracellular to periplasm (ACALDtex)
   Acetaldehyde [extracellular] <-> Acetaldehyde [periplasm]

28. Acetaldehyde Reversible Transport, periplasmatic (ACALDtpp)
   Acetaldehyde [periplasm] <-> Acetaldehyde [cytoplasm]

29. N-acetyl-D-glucosamine diffusion extracellular to periplasm (ACGAMtex)
   N-acetyl-D-glucosamine [extracellular] <-> N-acetyl-D-glucosamine [periplasm]

30. N-Acetyl-D-glucosamine transport via PEP:Pyr PTS, periplasmatic (ACGAptspp)
   N-acetyl-D-glucosamine [periplasm] + Phosphoenolpyruvate [cytoplasm] -> N-acetyl-D-glucosamine 6-phosphate(2-) [cytoplasm] + Pyruvate [cytoplasm]

31. Transport of Pyruvate Reversible via Proton Symport, periplasmatic (PYRt2rpp)
   proton [periplasm] + Pyruvate [periplasm] <-> proton [cytoplasm] + Pyruvate [cytoplasm]

32. N-Acetylisoniazid permease, periplasmatic (ACISNZDppp)
   N-Acetylisoniazid [cytoplasm] <-> N-Acetylisoniazid [periplasm]

33. N-Acetylisoniazid diffusion extracellular to periplasm (ACISNZDtex)
   N-Acetylisoniazid [extracellular] <-> N-Acetylisoniazid [periplasm]

34. acetate diffusion extracellular to periplasm (ACtex)
   Acetate [extracellular] <-> Acetate [periplasm]

35. acetate transporter, periplasmatic (ACtrpp)
   Acetate [periplasm] <-> Acetate [cytoplasm]

36. Adenine diffusion extracellular to periplasm (ADEtex)
   Adenine [extracellular] <-> Adenine [periplasm]

37. Adenosylcobalamin diffusion extracellular to periplasm (ADOCBLtex)
   Adenosylcobalamin [extracellular] <-> Adenosylcobalamin [periplasm]

38. Adenosylcobalamin transport via ABC system, periplasmatic (ADOCBLabcpp)
   Adenosylcobalamin [periplasm] + ATP [cytoplasm] + Water [cytoplasm] -> Adenosylcobalamin [cytoplasm] + ADP [cytoplasm] + proton [cytoplasm] + hydrogenphosphate [cytoplasm]

39. Release of B12 by SIMPle Diffusion, periplasmatic (CBLTDepp)
   Adenosylcobalamin [cytoplasm] -> Adenosylcobalamin [periplasm]

40. 2-Oxoglutarate diffusion extracellular to periplasm (AKGtex)
   2-Oxoglutarate [extracellular] <-> 2-Oxoglutarate [periplasm]

41. 2-oxoglutarate reversible transport via symport, periplasmatic (AKGt2rpp)
   2-Oxoglutarate [periplasm] + proton [periplasm] <-> 2-Oxoglutarate [cytoplasm] + proton [cytoplasm]

42. L-alanyl-L-aspartate diffusion extracellular to periplasm (ALAASPtex)
   L-alanyl-L-aspartate [extracellular] <-> L-alanyl-L-aspartate [periplasm]

43. L-alanyl-L-aspartate transport via ABC system, periplasmatic (ALAASPabcpp)
   L-alanyl-L-aspartate [periplasm] + ATP [cytoplasm] + Water [cytoplasm] -> ADP [cytoplasm] + L-alanyl-L-aspartate [cytoplasm] + proton [cytoplasm] + hydrogenphosphate [cytoplasm]

44. L-alanyl-L-glutamine diffusion extracellular to periplasm (ALAGLNtex)
   L-alanyl-L-glutamine [extracellular] <-> L-alanyl-L-glutamine [periplasm]

45. L-alanyl-L-glutamine transport via ABC system, periplasmatic (ALAGLNabcpp)
   L-alanyl-L-glutamine [periplasm] + ATP [cytoplasm] + Water [cytoplasm] -> ADP [cytoplasm] + L-alanyl-L-glutamine [cytoplasm] + proton [cytoplasm] + hydrogenphosphate [cytoplasm]

46. L-alanyl-L-glutamate diffusion extracellular to periplasm (ALAGLUtex)
   L-alanyl-L-glutamate [extracellular] <-> L-alanyl-L-glutamate [periplasm]

47. L-alanyl-L-glutamate transport via ABC system, periplasmatic (ALAGLUabcpp)
   L-alanyl-L-glutamate [periplasm] + ATP [cytoplasm] + Water [cytoplasm] -> ADP [cytoplasm] + L-alanyl-L-glutamate [cytoplasm] + proton [cytoplasm] + hydrogenphosphate [cytoplasm]

48. L-alanylglycine diffusion extracellular to periplasm (ALAGLYtex)
   L-alanylglycine [extracellular] <-> L-alanylglycine [periplasm]

49. L-alanylglycine transport via ABC system, periplasmatic (ALAGLYabcpp)
   L-alanylglycine [periplasm] + ATP [cytoplasm] + Water [cytoplasm] -> ADP [cytoplasm] + L-alanylglycine [cytoplasm] + proton [cytoplasm] + hydrogenphosphate [cytoplasm]

50. L-alanyl-L-histidine diffusion extracellular to periplasm (ALAHIStex)
   L-alanyl-L-histidine [extracellular] <-> L-alanyl-L-histidine [periplasm]

51. L-alanyl-L-histidine transport via ABC system, periplasmatic (ALAHISabcpp)
   L-alanyl-L-histidine [periplasm] + ATP [cytoplasm] + Water [cytoplasm] -> ADP [cytoplasm] + L-alanyl-L-histidine [cytoplasm] + proton [cytoplasm] + hydrogenphosphate [cytoplasm]

52. L-alanyl-L-leucine diffusion extracellular to periplasm (ALALEUtex)
   L-alanyl-L-leucine [extracellular] <-> L-alanyl-L-leucine [periplasm]

53. L-alanyl-L-leucine transport via ABC system, periplasmatic (ALALEUabcpp)
   L-alanyl-L-leucine [periplasm] + ATP [cytoplasm] + Water [cytoplasm] -> ADP [cytoplasm] + L-alanyl-L-leucine [cytoplasm] + proton [cytoplasm] + hydrogenphosphate [cytoplasm]

54. L-alanyl-L-threonine diffusion extracellular to periplasm (ALATHRtex)
   L-alanyl-L-threonine [extracellular] <-> L-alanyl-L-threonine [periplasm]

55. L-alanyl-L-threonine transport via ABC system, periplasmatic (ALATHRabcpp)
   L-alanyl-L-threonine [periplasm] + ATP [cytoplasm] + Water [cytoplasm] -> ADP [cytoplasm] + L-alanyl-L-threonine [cytoplasm] + proton [cytoplasm] + hydrogenphosphate [cytoplasm]

56. D-alanine diffusion extracellular to periplasm (ALA_Dtex)
   D-alanine [extracellular] <-> D-alanine [periplasm]

57. D-Alanine Transport via Proton Symport, periplasmatic (DALAt2rpp)
   D-alanine [periplasm] + proton [periplasm] <-> D-alanine [cytoplasm] + proton [cytoplasm]

58. L-alanine diffusion extracellular to periplasm (ALA_Ltex)
   L-alanine [extracellular] <-> L-alanine [periplasm]

59. L-Alanine Reversible Transport via Proton Symport, periplasmatic (ALAt2rpp)
   L-alanine [periplasm] + proton [periplasm] <-> L-alanine [cytoplasm] + proton [cytoplasm]

60. Arbutin diffusion extracellular to periplasm (ARBTtex)
   Arbutin [extracellular] <-> Arbutin [periplasm]

61. arbutin transport via PEP:Pyr PTS, periplasmatic (ARBTptspp)
   Arbutin [periplasm] + Phosphoenolpyruvate [cytoplasm] -> Arbutin 6-phosphate [cytoplasm] + Pyruvate [cytoplasm]

62. L-arginine diffusion extracellular to periplasm (ARG_Ltex)
   L-arginine [extracellular] <-> L-arginine [periplasm]

63. L-arginine transport via ABC system, periplasmatic (ARGabcpp), EC 3.6.3.21
   L-arginine [periplasm] + ATP [cytoplasm] + Water [cytoplasm] -> ADP [cytoplasm] + L-arginine [cytoplasm] + proton [cytoplasm] + hydrogenphosphate [cytoplasm]

64. Y+Lat2 Utilized Transport, periplasmatic (r1667pp)
   L-arginine [periplasm] + Ornithine [cytoplasm] <-> L-arginine [cytoplasm] + Ornithine [periplasm]

65. orntithine reversible transport in via proton symport, periplasmatic (ORNt2rpp)
   proton [periplasm] + Ornithine [periplasm] <-> proton [cytoplasm] + Ornithine [cytoplasm]

66. Ornithine diffusion extracellular to periplasm (ORNtex)
   Ornithine [extracellular] <-> Ornithine [periplasm]

67. L arginine transport in via proton symport, periplasmatic (ARGt2pp)
   L-arginine [periplasm] + proton [periplasm] -> L-arginine [cytoplasm] + proton [cytoplasm]

68. L-asparagine diffusion extracellular to periplasm (ASN_Ltex)
   L-asparagine [extracellular] <-> L-asparagine [periplasm]

69. L-asparagine reversible transport via proton symport, periplasmatic (ASNt2rpp)
   L-asparagine [periplasm] + proton [periplasm] <-> L-asparagine [cytoplasm] + proton [cytoplasm]

70. arsenite diffusion extracellular to periplasm (ASO3tex)
   arsenite [extracellular] <-> arsenite [periplasm]

71. arsenite transport via diffusion, periplasmatic (ASO3tpp)
   arsenite [periplasm] <-> arsenite [cytoplasm]

72. arsenate diffusion extracellular to periplasm (ASO4tex)
   arsenate [extracellular] <-> arsenate [periplasm]

73. Arsenate transport via permease, periplasmatic (ASO4tpp)
   arsenate [periplasm] <-> arsenate [cytoplasm]

74. L-aspartate diffusion extracellular to periplasm (ASP_Ltex)
   L-aspartate [extracellular] <-> L-aspartate [periplasm]

75. L-aspartate transport via ABC system, periplasmatic (ASPabcpp), EC 3.6.3.21
   L-aspartate [periplasm] + ATP [cytoplasm] + Water [cytoplasm] -> ADP [cytoplasm] + L-aspartate [cytoplasm] + proton [cytoplasm] + hydrogenphosphate [cytoplasm]

76. L-aspartate reversible transport via proton symport, periplasmatic (ASPt2rpp)
   L-aspartate [periplasm] + proton [periplasm] <-> L-aspartate [cytoplasm] + proton [cytoplasm]

77. Aspartate transport via proton symport (2 H) irreversible, periplasmatic (ASPt2_2ipp)
   L-aspartate [periplasm] + 2 proton [periplasm] -> L-aspartate [cytoplasm] + 2 proton [cytoplasm]

78. (R)-3-hydroxybutyrate diffusion extracellular to periplasm (BHBtex)
   (R)-3-hydroxybutyrate [extracellular] <-> (R)-3-hydroxybutyrate [periplasm]

79. Transport of (R)-3-hydroxybutanoate [extraorganism-cytosol](passive), periplasmatic (BHBtppp)
   (R)-3-hydroxybutyrate [periplasm] <-> (R)-3-hydroxybutyrate [cytoplasm]

80. N(alpha)-Benzyloxycarbonyl-L-leucine transport via proton symport, periplasmatic (BOCBNLEUt2rpp)
   N(alpha)-Benzyloxycarbonyl-L-leucine [periplasm] + proton [periplasm] <-> N(alpha)-Benzyloxycarbonyl-L-leucine [cytoplasm] + proton [cytoplasm]

81. R 2 3 Butanediol diffusion extracellular to periplasm (BTD_RRtex)
   R R 2 3 Butanediol [extracellular] <-> R R 2 3 Butanediol [periplasm]

82. R R butanediol transport inout via diffusion reversible, periplasmatic (BTDt1_RRpp)
   R R 2 3 Butanediol [cytoplasm] <-> R R 2 3 Butanediol [periplasm]

83. butanesulfonate diffusion extracellular to periplasm (BUTSO3tex)
   butanesulfonate [extracellular] <-> butanesulfonate [periplasm]

84. butanesulfonate transport via ABC system, periplasmatic (BUTSO3abcpp)
   ATP [cytoplasm] + butanesulfonate [periplasm] + Water [cytoplasm] -> ADP [cytoplasm] + butanesulfonate [cytoplasm] + proton [cytoplasm] + hydrogenphosphate [cytoplasm]

85. butyrate diffusion extracellular to periplasm (BUTtex)
   Butyrate [extracellular] <-> Butyrate [periplasm]

86. Butyrate transport via proton symport, periplasmatic (BUTt2pp)
   Butyrate [periplasm] + proton [periplasm] -> Butyrate [cytoplasm] + proton [cytoplasm]

87. Benzamide transport via proton symport, periplasm (BZAMt2rpp)
   Benzamide [periplasm] + proton [periplasm] <-> Benzamide [cytoplasm] + proton [cytoplasm]

88. beta-glucuronidase reaction product export Benzoate, periplasmatic (BZtepp)
   benzoate [cytoplasm] -> benzoate [periplasm]

89. benzoate diffusion extracellular to periplasm (BZtex)
   benzoate [extracellular] <-> benzoate [periplasm]

90. chenodeoxycholate diffusion extracellular to periplasm (C02528tex)
   chenodeoxycholate [extracellular] <-> chenodeoxycholate [periplasm]

91. calcium(2+) diffusion extracellular to periplasm (CA2tex), EC 3.6.3.8
   calcium(2+) [extracellular] <-> calcium(2+) [periplasm]

92. Calcium transport via proton antiport, irreversible, periplasmatic (CAt4ipp)
   calcium(2+) [periplasm] + proton [cytoplasm] -> calcium(2+) [cytoplasm] + proton [periplasm]

93. Cob(I)alamin diffusion extracellular to periplasm (CBL1tex)
   Cob(I)alamin [extracellular] <-> Cob(I)alamin [periplasm]

94. Cob(1)alamin transport via ABC system, periplasmatic (CBL1abcpp), EC 3.6.3.33
   ATP [cytoplasm] + Cob(I)alamin [periplasm] + Water [cytoplasm] -> ADP [cytoplasm] + Cob(I)alamin [cytoplasm] + proton [cytoplasm] + hydrogenphosphate [cytoplasm]

95. Cobalamin secretion, periplasmatic (CBl1tepp)
   Cob(I)alamin [cytoplasm] -> Cob(I)alamin [periplasm]

96. Cob(II)alamin diffusion extracellular to periplasm (CBL2tex)
   Cob(II)alamin [extracellular] <-> Cob(II)alamin [periplasm]

97. Cob(II)alamin transport via ABC system, periplasmatic (CBL2abcpp)
   ATP [cytoplasm] + Cob(II)alamin [periplasm] + Water [cytoplasm] -> ADP [cytoplasm] + Cob(II)alamin [cytoplasm] + proton [cytoplasm] + hydrogenphosphate [cytoplasm]

98. cadmium transport out via ABC system, periplasmatic (CD2abc1pp)
   ATP [cytoplasm] + Cadmium [cytoplasm] + Water [cytoplasm] -> ADP [cytoplasm] + Cadmium [periplasm] + proton [cytoplasm] + hydrogenphosphate [cytoplasm]

99. cadmium transport out via antiport, reversible, periplasmatic (CD2t6rpp)
   Cadmium [cytoplasm] + proton [periplasm] + potassium [periplasm] <-> Cadmium [periplasm] + proton [cytoplasm] + potassium [cytoplasm]

100. Cadmium diffusion extracellular to periplasm (CD2tex)
   Cadmium [extracellular] <-> Cadmium [periplasm]

101. potassium transport via uniport reversible (facilitated diffusion), periplasmatic (Kt1rpp)
   potassium [periplasm] <-> potassium [cytoplasm]

102. potassium proton antiporter irreversible, periplasmatic (Kt3pp)
   proton [periplasm] + potassium [cytoplasm] -> proton [cytoplasm] + potassium [periplasm]

103. potassium diffusion extracellular to periplasm (Ktex)
   potassium [extracellular] <-> potassium [periplasm]

104. ZN2t4, periplasmatic (ZN2t4pp)
   proton [periplasm] + potassium [periplasm] + Zinc [cytoplasm] <-> proton [cytoplasm] + potassium [cytoplasm] + Zinc [periplasm]

105. Zinc diffusion extracellular to periplasm (ZN2tex)
   Zinc [extracellular] <-> Zinc [periplasm]

106. zinc transport via ABC system, periplasmatic (ZNabcpp), EC 3.6.3.5
   ATP [cytoplasm] + Water [cytoplasm] + Zinc [periplasm] -> ADP [cytoplasm] + proton [cytoplasm] + hydrogenphosphate [cytoplasm] + Zinc [cytoplasm]

107. L-cysteinylglycine diffusion extracellular to periplasm (CGLYtex)
   L-cysteinylglycine [extracellular] <-> L-cysteinylglycine [periplasm]

108. L-cysteinylglycine transport via ABC system, periplasmatic (CGLYabcpp)
   ATP [cytoplasm] + L-cysteinylglycine [periplasm] + Water [cytoplasm] -> ADP [cytoplasm] + L-cysteinylglycine [cytoplasm] + proton [cytoplasm] + hydrogenphosphate [cytoplasm]

109. Cholate diffusion extracellular to periplasm (CHOLATEtex)
   Cholate [extracellular] <-> Cholate [periplasm]

110. Choline diffusion extracellular to periplasm (CHOLtex)
   Choline [extracellular] <-> Choline [periplasm]

111. choline transport via proton symport, reversible, periplasmatic (CHLt2rpp)
   Choline [periplasm] + proton [periplasm] <-> Choline [cytoplasm] + proton [cytoplasm]

112. Citrate diffusion extracellular to periplasm (CITtex)
   Citrate [extracellular] <-> Citrate [periplasm]

113. citrate transport in via proton symport, periplasmatic (CITt2pp)
   Citrate [periplasm] + proton [periplasm] -> Citrate [cytoplasm] + proton [cytoplasm]

114. Chloride diffusion extracellular to periplasm (CLtex)
   Chloride [extracellular] <-> Chloride [periplasm]

115. Major Facilitator(MFS) TCDB:2.A.1.14.6, periplasmatic (r2137pp)
   Chloride [periplasm] <-> Chloride [cytoplasm]

116. carbon dioxide diffusion extracellular to periplasm (CO2tex)
   Carbon dioxide [extracellular] <-> Carbon dioxide [periplasm]

117. CO2 Transporter via Diffusion, periplasmatic (CO2tpp)
   Carbon dioxide [periplasm] <-> Carbon dioxide [cytoplasm]

118. Co2+ diffusion extracellular to periplasm (COBALT2tex)
   Co2+ [extracellular] <-> Co2+ [periplasm]

119. cobalt transport in/out via permease (no H+), periplasmatic (COBALTt5pp)
   Co2+ [cytoplasm] <-> Co2+ [periplasm]

120. cytosine diffusion extracellular to periplasm (CSNtex)
   cytosine [extracellular] <-> cytosine [periplasm]

121. cytosine transport in via proton symport, periplasmatic (CSNt2pp)
   cytosine [periplasm] + proton [periplasm] -> cytosine [cytoplasm] + proton [cytoplasm]

122. Cu2+ diffusion extracellular to periplasm (CU2tex)
   Cu2+ [extracellular] <-> Cu2+ [periplasm]

123. Copper transport via ABC system, periplasmatic (Cuabcpp)
   ATP [cytoplasm] + Cu2+ [periplasm] + Water [cytoplasm] -> ADP [cytoplasm] + Cu2+ [cytoplasm] + proton [cytoplasm] + hydrogenphosphate [cytoplasm]

124. Copper export via ATPase, periplasmatic (Cut1pp)
   ATP [cytoplasm] + Cu2+ [cytoplasm] + Water [cytoplasm] -> ADP [cytoplasm] + Cu2+ [periplasm] + proton [cytoplasm] + hydrogenphosphate [cytoplasm]

125. deoxycholic acid diffusion extracellular to periplasm (DCHACtex)
   deoxycholic acid [extracellular] <-> deoxycholic acid [periplasm]

126. glycochenodeoxycholate diffusion extracellular to periplasm (DGCHOLtex)
   glycochenodeoxycholate [extracellular] <-> glycochenodeoxycholate [periplasm]

127. 5,6-Dihydro-5-fluorouracil diffusion extracellular to periplasm (DH5FURAtex)
   5,6-Dihydro-5-fluorouracil [extracellular] <-> 5,6-Dihydro-5-fluorouracil [periplasm]

128. 5,6-Dihydro 5-Fluoro Uracil Transport via Faciliated Diffusion, periplasmatic (DH5FURAtpp)
   5,6-Dihydro-5-fluorouracil [periplasm] <-> 5,6-Dihydro-5-fluorouracil [cytoplasm]

129. 2-deoxy-D-ribose diffusion extracellular to periplasm (DRIBtex)
   2-deoxy-D-ribose [extracellular] <-> 2-deoxy-D-ribose [periplasm]

130. Deoxyribose transport via ABC system, periplasmatic (DRIBabcpp)
   ATP [cytoplasm] + 2-deoxy-D-ribose [periplasm] + Water [cytoplasm] -> ADP [cytoplasm] + 2-deoxy-D-ribose [cytoplasm] + proton [cytoplasm] + hydrogenphosphate [cytoplasm]

131. ethanesulfonate diffusion extracellular to periplasm (ETHSO3tex)
   ethanesulfonate [extracellular] <-> ethanesulfonate [periplasm]

132. ethanesulfonate transport via ABC system, periplasmatic (ETHSO3abcpp)
   ATP [cytoplasm] + ethanesulfonate [periplasm] + Water [cytoplasm] -> ADP [cytoplasm] + ethanesulfonate [cytoplasm] + proton [cytoplasm] + hydrogenphosphate [cytoplasm]

133. ethanol diffusion extracellular to periplasm (ETOHtex)
   Ethanol [extracellular] <-> Ethanol [periplasm]

134. ethanol reversible transport via proton symport, periplasmatic (ETOHt2rpp)
   Ethanol [periplasm] + proton [periplasm] <-> Ethanol [cytoplasm] + proton [cytoplasm]

135. formaldehyde diffusion extracellular to periplasm (FALDtex)
   formaldehyde [extracellular] <-> formaldehyde [periplasm]

136. Free Diffusion, periplasmatic (r1421pp)
   formaldehyde [periplasm] <-> formaldehyde [cytoplasm]

137. 5-Fluorocytosine diffusion extracellular to periplasm (FCSNtex)
   5-Fluorocytosine [extracellular] <-> 5-Fluorocytosine [periplasm]

138. 5-fluorocytosine transport via Faciliated Diffusion, periplasmatic (FCSNtpp)
   5-Fluorocytosine [periplasm] <-> 5-Fluorocytosine [cytoplasm]

139. Fe2+ diffusion extracellular to periplasm (FE2tex)
   Fe2+ [extracellular] <-> Fe2+ [periplasm]

140. iron (II) transport via ABC system, periplasmatic (FE2abcpp)
   ATP [cytoplasm] + Fe2+ [periplasm] + Water [cytoplasm] -> ADP [cytoplasm] + Fe2+ [cytoplasm] + proton [cytoplasm] + hydrogenphosphate [cytoplasm]

141. Fe3+ diffusion extracellular to periplasm (FE3tex)
   Fe3+ [extracellular] <-> Fe3+ [periplasm]

142. iron (III) transport via ABC system, periplasmatic (FE3abcpp), EC 3.6.3.30
   ATP [cytoplasm] + Fe3+ [periplasm] + Water [cytoplasm] -> ADP [cytoplasm] + Fe3+ [cytoplasm] + proton [cytoplasm] + hydrogenphosphate [cytoplasm]

143. D-Fructose diffusion extracellular to periplasm (FRUtex)
   D-Fructose [extracellular] <-> D-Fructose [periplasm]

144. D-fructose transport via PEP:Pyr PTS, periplasmatic (FRUptspp)
   D-Fructose [periplasm] + Phosphoenolpyruvate [cytoplasm] -> D-Fructose 1-phosphate [cytoplasm] + Pyruvate [cytoplasm]

145. Fumarate diffusion extracellular to periplasm (FUMtex)
   Fumarate [extracellular] <-> Fumarate [periplasm]

146. Fumarate transport via proton symport (2 H), periplasmatic (FUMt2_2pp)
   Fumarate [periplasm] + 2 proton [periplasm] -> Fumarate [cytoplasm] + 2 proton [cytoplasm]

147. fumarate reversible transport via symport, periplasmatic (FUMt2rpp)
   Fumarate [periplasm] + proton [periplasm] <-> Fumarate [cytoplasm] + proton [cytoplasm]

148. galactitol diffusion extracellular to periplasm (GALTtex)
   galactitol [extracellular] <-> galactitol [periplasm]

149. Galactitol transport via PEP:Pyr PTS, periplasmatic (GALTptspp)
   galactitol [periplasm] + Phosphoenolpyruvate [cytoplasm] -> Galactitol 1-phosphate [cytoplasm] + Pyruvate [cytoplasm]

150. D-Glucosamine diffusion extracellular to periplasm (GAMtex)
   D-Glucosamine [extracellular] <-> D-Glucosamine [periplasm]

151. D-glucosamine transport via PEP:Pyr PTS, periplasmatic (GAMptspp)
   D-Glucosamine [periplasm] + Phosphoenolpyruvate [cytoplasm] -> D-Glucosamine 6-phosphate [cytoplasm] + Pyruvate [cytoplasm]

152. Glycocholate diffusion extracellular to periplasm (GCHOLAtex)
   glycocholate [extracellular] <-> glycocholate [periplasm]

153. D-gluconate diffusion extracellular to periplasm (GLCNtex)
   D-gluconate [extracellular] <-> D-gluconate [periplasm]

154. D-gluconate transport via proton symport, reversible, periplasmatic (GLCNt2rpp)
   D-gluconate [periplasm] + proton [periplasm] <-> D-gluconate [cytoplasm] + proton [cytoplasm]

155. D-glucose diffusion extracellular to periplasm (GLC_Dtex)
   D-glucose [extracellular] <-> D-glucose [periplasm]

156. D-glucose transport via PEP:Pyr PTS, periplasmatic (GLCptspp)
   D-glucose [periplasm] + Phosphoenolpyruvate [cytoplasm] -> D-Glucose 6-phosphate [cytoplasm] + Pyruvate [cytoplasm]

157. L-glutamate diffusion extracellular to periplasm (GLU_Ltex)
   L-glutamate [extracellular] <-> L-glutamate [periplasm]

158. L-glutamate transport via ABC system, periplasmatic (GLUabcpp), EC 3.6.3.21
   ATP [cytoplasm] + L-glutamate [periplasm] + Water [cytoplasm] -> ADP [cytoplasm] + L-glutamate [cytoplasm] + proton [cytoplasm] + hydrogenphosphate [cytoplasm]

159. L-glutamate transport via proton symport, reversible, periplasmatic (GLUt2rpp)
   L-glutamate [periplasm] + proton [periplasm] <-> L-glutamate [cytoplasm] + proton [cytoplasm]

160. Major Facilitator (Mfs) Tcdb:2.A.18.6.3, periplasmatic (r1144pp)
   L-glutamate [periplasm] + Sodium [periplasm] -> L-glutamate [cytoplasm] + Sodium [cytoplasm]

161. Glycyl-L-asparagine diffusion extracellular to periplasm (GLYASNtex)
   Glycyl-L-asparagine [extracellular] <-> Glycyl-L-asparagine [periplasm]

162. Glycyl-L-asparagine transport via ABC system, periplasmatic (GLYASNabcpp)
   ATP [cytoplasm] + Glycyl-L-asparagine [periplasm] + Water [cytoplasm] -> ADP [cytoplasm] + Glycyl-L-asparagine [cytoplasm] + proton [cytoplasm] + hydrogenphosphate [cytoplasm]

163. Glycyl-L-aspartate diffusion extracellular to periplasm (GLYASPtex)
   Glycyl-L-aspartate [extracellular] <-> Glycyl-L-aspartate [periplasm]

164. Glycyl-L-aspartate transport via ABC system, periplasmatic (GLYASPabcpp)
   ATP [cytoplasm] + Glycyl-L-aspartate [periplasm] + Water [cytoplasm] -> ADP [cytoplasm] + Glycyl-L-aspartate [cytoplasm] + proton [cytoplasm] + hydrogenphosphate [cytoplasm]

165. glycine betaine diffusion extracellular to periplasm (GLYBtex)
   glycine betaine [extracellular] <-> glycine betaine [periplasm]

166. Glycine betaine transport via ABC system, periplasmatic (GLYBabcpp)
   ATP [cytoplasm] + glycine betaine [periplasm] + Water [cytoplasm] -> ADP [cytoplasm] + glycine betaine [cytoplasm] + proton [cytoplasm] + hydrogenphosphate [cytoplasm]

167. Glycerol 3-phosphate diffusion extracellular to periplasm (GLYC3Ptex)
   Glycerol 3-phosphate [extracellular] <-> Glycerol 3-phosphate [periplasm]

168. glycerol-3-phosphate transport in via proton symport irreversible, periplasmatic (GLYC3Ptipp)
   Glycerol 3-phosphate [periplasm] + proton [periplasm] -> Glycerol 3-phosphate [cytoplasm] + proton [cytoplasm]

169. Gly-Cys diffusion extracellular to periplasm (GLYCYStex)
   Gly-Cys [extracellular] <-> Gly-Cys [periplasm]

170. Gly-Cys ABC transporter, periplasmatic (GLYCYSabcpp)
   ATP [cytoplasm] + Gly-Cys [periplasm] + Water [cytoplasm] -> ADP [cytoplasm] + Gly-Cys [cytoplasm] + proton [cytoplasm] + hydrogenphosphate [cytoplasm]

171. Glycerol diffusion extracellular to periplasm (GLYCtex)
   Glycerol [extracellular] <-> Glycerol [periplasm]

172. Glycerol Transport via Channel, periplasmatic (GLYCtpp)
   Glycerol [cytoplasm] <-> Glycerol [periplasm]